# Phosphatidylcholine Biosynthesis PC(20:4(5Z,8Z,11Z,14Z)/18:3(6Z,9Z,12Z)) (PW132771)

Organism: Mus musculus
Category: Metabolic
Propagated by homology from PW015588

## Reactions among these elements
1. Ethanolamine + Adenosine triphosphate => O-Phosphoethanolamine + Adenosine diphosphate + Hydrogen Ion; catalysed by Choline/ethanolamine kinase (Chka)
2. Cytidine triphosphate + O-Phosphoethanolamine => Pyrophosphate + CDP-ethanolamine; catalysed by Ethanolamine-phosphate cytidylyltransferase (Pcyt2)
3. CDP-ethanolamine + DG(20:4(5Z,8Z,11Z,14Z)/18:3(6Z,9Z,12Z)/0:0) => Cytidine monophosphate + PE(20:4(5Z,8Z,11Z,14Z)/18:3(6Z,9Z,12Z)); catalysed by Choline/ethanolaminephosphotransferase
4. S-Adenosylmethionine + PE(20:4(5Z,8Z,11Z,14Z)/18:3(6Z,9Z,12Z)) => S-Adenosylhomocysteine + PE-NMe(20:4(5Z,8Z,11Z,14Z)/18:3(6Z,9Z,12Z)); catalysed by Phosphatidylethanolamine N-methyltransferase
5. PE-NMe(20:4(5Z,8Z,11Z,14Z)/18:3(6Z,9Z,12Z)) + S-Adenosylmethionine => PE-NMe2(20:4(5Z,8Z,11Z,14Z)/18:3(6Z,9Z,12Z)) + S-Adenosylhomocysteine; catalysed by Phosphatidylethanolamine N-methyltransferase
6. S-Adenosylmethionine + PE-NMe2(20:4(5Z,8Z,11Z,14Z)/18:3(6Z,9Z,12Z)) => S-Adenosylhomocysteine + PC(20:4(5Z,8Z,11Z,14Z)/18:3(6Z,9Z,12Z)); catalysed by Phosphatidylethanolamine N-methyltransferase
7. Choline + Adenosine triphosphate => Phosphorylcholine + Adenosine diphosphate; catalysed by Choline/ethanolamine kinase (Chka)
8. Phosphorylcholine + Cytidine triphosphate + Hydrogen Ion => CDP-Choline + Pyrophosphate; catalysed by Choline-phosphate cytidylyltransferase (Pcyt1a)
9. CDP-Choline + DG(20:4(5Z,8Z,11Z,14Z)/18:3(6Z,9Z,12Z)/0:0) => Cytidine monophosphate + Hydrogen Ion + PC(20:4(5Z,8Z,11Z,14Z)/18:3(6Z,9Z,12Z)); catalysed by Choline/ethanolaminephosphotransferase
10. PS(20:4(5Z,8Z,11Z,14Z)/18:3(6Z,9Z,12Z)) => PE(20:4(5Z,8Z,11Z,14Z)/18:3(6Z,9Z,12Z)) + Carbon dioxide; catalysed by Phosphatidylserine decarboxylase

## Proteins
Ethanolamine-phosphate cytidylyltransferase (Pcyt2, Q922E4); Phosphatidylethanolamine N-methyltransferase (Pemt, Q61907); Phosphatidylethanolamine N-methyltransferase (Pemt, Q8R0I1); Choline-phosphate cytidylyltransferase; Choline/ethanolamine kinase; Choline/EthanolaminePhosphoTransferase

## Genes in the diagram
Chka, Cept1

## Metabolites
Adenosine diphosphate; Adenosine triphosphate; Carbon dioxide; CDP-Choline; CDP-ethanolamine; Choline; Cytidine monophosphate; Cytidine triphosphate; DG(20:4(5Z,8Z,11Z,14Z)/18:3(6Z,9Z,12Z)/0:0); Ethanolamine; Hydrogen Ion; O-Phosphoethanolamine; PC(20:4(5Z,8Z,11Z,14Z)/18:3(6Z,9Z,12Z)); PE(20:4(5Z,8Z,11Z,14Z)/18:3(6Z,9Z,12Z)); PE-NMe(20:4(5Z,8Z,11Z,14Z)/18:3(6Z,9Z,12Z)); PE-NMe2(20:4(5Z,8Z,11Z,14Z)/18:3(6Z,9Z,12Z)); Phosphorylcholine; PS(20:4(5Z,8Z,11Z,14Z)/18:3(6Z,9Z,12Z)); Pyrophosphate; S-Adenosylhomocysteine; S-Adenosylmethionine

## Summary
Phosphatidylcholines (PC) are a class of phospholipids that incorporate a phosphocholine headgroup into a diacylglycerol backbone. They are the most abundant phospholipid in eukaryotic cell membranes and has both structural and signalling roles. In eukaryotes, there exist two phosphatidylcholine biosynthesis pathways: the Kennedy pathway and the methylation pathway. The Kennedy pathway begins with the direct phosphorylation of free choline into phosphocholine followed by conversion into CDP-choline and subsequently phosphatidylcholine. It is the major synthesis route in animals. The methylation pathway involves the 3 successive methylations of phosphatidylethanolamine to form phosphatidylcholine. The first reaction of the Kennedy pathway involves the cytosol-localized enzyme choline/ethanolamine kinase catalyzing the conversion of choline into phosphocholine. Second, choline-phosphate cytidylyltransferase, localized to the endoplasmic reticulum membrane, catalyzes the conversion of phosphocholine to CDP-choline. Last, choline/ethanolaminephosphotransferase catalyzes phosphatidylcholine biosynthesis from CDP-choline. It requires either magnesium or manganese ions as cofactors. A parallel Kennedy pathway forms phosphatidylethanolamine from ethanolamine - the only difference being a different enzyme, ethanolamine-phosphate cytidylyltransferase, catalyzing the second step. Phosphatidylethanolamine is also synthesized from phosphatidylserine in the mitochondrial membrane by phosphatidylserine decarboxylase. Phosphatidylethanolamine funnels into the methylation pathway in which phosphatidylethanolamine N-methyltransferase (PEMT) then catalyzes three sequential N-methylation steps to convert phosphatidylethanolamine to phosphatidylcholine. PEMT uses S-adenosyl-L-methionine as a methyl donor.